Organism: Bos taurus
Category: Metabolite Pathway / Metabolic
Propagated by homology from SMP0022189

Description
A triglyceride (TG, triacylglycerol, TAG, or triacylglyceride) is an ester derived from glycerol and three fatty acids. Triglycerides are the main constituents of body fat in humans and other animals, as well as vegetable fat. They are also present in the blood to enable the bidirectional transference of adipose fat and blood glucose from the liver, and are a major component of human skin oils. (Wikipedia) De novo biosynthesis of triglycerides is also known as the phosphatidic acid pathway, and it is mainly associated with the liver and adipose tissue. All membrane-localized enzymes are coloured dark green in the image. First, dihydroxyacetone phosphate (or glycerone phosphate) from glycolysis is used by the cytosolic enzyme glycerol-3-phosphate dehydrogenase [NAD(+)] to synthesize sn-glycerol 3-phosphate. Second, the mitochondrial outer membrane enzyme glycerol-3-phosphate acyltransferase esterifies an acyl-group to the sn-1 position of sn-glycerol 3-phosphate to form 1-acyl-sn-glycerol 3-phosphate (lysophosphatidic acid or LPA). The next three steps are localized to the endoplasmic reticulum membrane. The enzyme 1-acyl-sn-glycerol-3-phosphate acyltransferase converts LPA into phosphatidic acid (1,2-diacyl-sn-glycerol 3-phosphate) by esterifying an acyl-group to the sn-2 position of the glycerol backbone. Next, magnesium-dependent phosphatidate phosphatase catalyzes the conversion of phosphatidic acid into diacylglycerol. Last, the enzyme diacylglycerol O-acyltransferase synthesizes triacylglycerol from diacylglycerol and a fatty acyl-CoA.

References
PMID 16305752, PMID 16276094, PMID 11860120, PMID 19393038, PMID 11827942, PMID 12077321

Pathway: De Novo Triacylglycerol Biosynthesis TG(18:1(9Z)/18:0/22:2(13Z,16Z)) (SMP0155030)